Phenylalanine, tyrosine and tryptophan biosynthesis in Limosilactobacillus fermentum L930BB
Subsystem of Lactobacillus fermentum L930BB (Tjmoutinho/Lactobacillus), a genome-scale metabolic model of Limosilactobacillus fermentum L930BB. It holds 7 reactions and 6 genes.
The model file names no subsystems; reactions are grouped by the subsystem or pathway that their identifiers have in BiGG, VMH, KEGG or MetaCyc, so a group may be only a fragment of its pathway.

1. ATP:shikimate 3-phosphotransferase (rxn01739_c), EC 2.7.1.71
   ATP + Shikimate <-> ADP + H+ + 3-phosphoshikimate  (cytosol)
   Genes: 1407052_._3_._peg_._1991

2. Shikimate:NADP+ 3-oxidoreductase (rxn01740_c), EC 1.1.1.25, 1.1.1.282
   NADP + Shikimate <-> NADPH + H+ + 3-Dehydroshikimate  (cytosol)
   Genes: 1407052_._3_._peg_._487

3. 5-O-(1-Carboxyvinyl)-3-phosphoshikimate phosphate-lyase (chorismate-forming) (rxn01255_c), EC 4.2.3.5
   5-O--1-Carboxyvinyl-3-phosphoshikimate -> Phosphate + Chorismate  (cytosol)
   Genes: 1407052_._3_._peg_._1995

4. L-arogenate:2-oxoglutarate aminotransferase (rxn01270_c), EC 2.6.1.57, 2.6.1.78
   Oxaloacetate + Pretyrosine <-> L-Aspartate + Prephenate  (cytosol)
   Genes: 1407052_._3_._peg_._1990

5. Prephenate:NAD+ oxidoreductase(decarboxylating) (rxn01268_c), EC 1.3.1.12
   NAD + Prephenate -> NADH + CO2 + p-hydroxyphenylpyruvate  (cytosol)
   Genes: 1407052_._3_._peg_._1992

6. Prephenate:NADP+ oxidoreductase(decarboxylating) (rxn01269_c), EC 1.3.1.13
   NADP + Prephenate -> NADPH + CO2 + p-hydroxyphenylpyruvate  (cytosol)
   Genes: 1407052_._3_._peg_._1992

7. 3-Dehydroquinate hydro-lyase (rxn02213_c), EC 4.2.1.10
   5-Dehydroquinate -> H2O + 3-Dehydroshikimate  (cytosol)
   Genes: 1407052_._3_._peg_._486